Drug metabolism - other enzymes in Streptococcus ratti
Subsystem of 1341.5 (emmamglass/ProbioticsAndWomensHealth), a genome-scale metabolic model of Streptococcus ratti. It holds 8 reactions and 10 genes.
The model file names no subsystems; reactions are grouped by the subsystem or pathway that their identifiers have in BiGG, VMH, KEGG or MetaCyc, so a group may be only a fragment of its pathway.
Gene identifiers with a prefix, such as srat:FY406_00390, appear to be sequence matches in KEGG and can belong to other species.

1. ATP:5-fluorouridine 5'-phosphotransferase, EC 2.7.1.48
   5-Fluorouridine + ATP <=> 5-Fluorouridine monophosphate + ADP + H+  (cytosol)
   Genes: srat:FY406_00390

2. 6-Methylthiopurine 5'-Monophosphate Ribonucleotide:Diphosphate Phospho-D-Ribosyltransferase, EC 2.4.2.8
   6-Methylmercaptopurine + PRPP <=> 6-Methylthioinosine-5'-monophosphate + PPi + H+  (cytosol)
   Genes: srat:FY406_02870

3. 6-Thioinosine 5'-Monophosphate:Diphosphate Phospho-D-Ribosyltransferase, EC 2.4.2.8
   Mercaptopurine + PRPP <=> 6-Thioinosine 5'-monophosphate + PPi + H+  (cytosol)
   Genes: srat:FY406_02870

4. 6-thioinosine 5'-monophosphate:NAD+ oxidoreductase, EC 1.1.1.205
   H2O + NAD + 6-Thioinosine 5'-monophosphate <=> 6-Thioxanthine 5'-monophosphate + NADH + H+  (cytosol)
   Genes: alm:AO498_04495 or srat:FY406_02745 or acf:AciM339_0729

5. 6-Thioxanthine 5'-Monophosphate:L-Glutamine Amido-Ligase (Amp-Forming), EC 6.3.5.2
   L-Glutamine + 6-Thioxanthine 5'-monophosphate + H2O + ATP <=> 6-Thioguanosine monophosphate + PPi + AMP + L-Glutamate + 3 H+  (cytosol)
   Genes: srat:FY406_09640 or srat:FY406_08605

6. 6-Thioguanosine Monophosphate:Diphosphate Phospho-D-Ribosyltransferase, EC 2.4.2.8
   Thioguanine + PRPP <=> PPi + H+ + 6-Thioguanosine monophosphate  (cytosol)
   Genes: srat:FY406_02870

7. 5'-deoxy-5-fluorocytidine aminohydrolase, EC 3.5.4.5
   5'-Deoxy-5-fluorocytidine + H2O + H+ <=> Doxifluridine + NH3  (cytosol)
   Genes: srat:FY406_09135 or sagp:V193_04415

8. ATP:5-fluorodeoxyuridine 5'-phosphotransferase, EC 2.7.1.21
   Floxuridine + ATP <=> 5-Fluorodeoxyuridine monophosphate + ADP + H+  (cytosol)
   Genes: srat:FY406_08970